Reactions with no subsystem in Escherichia coli str. K-12 substr. MG1655 (part 3 of 15)
Subsystem of eciML1515 (ecModels, model), a genome-scale metabolic model of Escherichia coli str. K-12 substr. MG1655. It holds 3793 reactions and 1259 genes.

403. Dimethyl sulfoxide reductase (Menaquinol 8) (arm)
   Menaquinol 8 + Dimethyl sulfoxide -> pmet_DMSOR1  (cytosol)
   Genes: (ynfG and ynfH and ynfF and ynfE) or (dmsB and dmsC and dmsA)

404. Dimethyl sulfoxide reductase (Menaquinol 8) (No1)
   pmet_DMSOR1 + 6.5206e-07 prot_P0AAJ1 + 6.5206e-07 prot_P76173 + 6.5206e-07 prot_P77374 + 6.5206e-07 prot_P77783 -> H2O + Dimethyl sulfide + Menaquinone 8  (cytosol)
   Genes: ynfG and ynfH and ynfF and ynfE

405. Glycolate oxidase (No1)
   Glycolate + Menaquinone 8 + 5.9102e-05 prot_P0AEP9 + 5.9102e-05 prot_P52073 + 5.9102e-05 prot_P52074 -> Glyoxylate + Menaquinol 8  (cytosol)
   Genes: glcD and glcE and glcF

406. Glyoxalate carboligase (No1)
   H+ + 2 Glyoxylate + 2.9394e-05 prot_P0AEP7 -> 2-Hydroxy-3-oxopropanoate + CO2  (cytosol)
   Genes: gcl

407. Tartronate semialdehyde reductase (arm)
   H+ + 2-Hydroxy-3-oxopropanoate + NADH -> pmet_TRSARr  (cytosol)
   Genes: glxR or garR

408. Tartronate semialdehyde reductase (No1)
   pmet_TRSARr + 1.1431e-06 prot_P77161 -> NAD+ + (R)-Glycerate  (cytosol)
   Genes: glxR

409. Glycerate kinase (No1)
   ATP + (R)-Glycerate + 1.7708e-06 prot_P23524 -> D-Glycerate 2-phosphate + H+ + ADP  (cytosol)
   Genes: garK

410. Enolase (No1)
   D-Glycerate 2-phosphate + 6.9677e-07 prot_P0A6P9 -> Phosphoenolpyruvate + H2O  (cytosol)
   Genes: eno

411. Phosphoenolpyruvate carboxylase (No1)
   Phosphoenolpyruvate + H2O + CO2 + 5.144e-07 prot_P00864 -> H+ + Phosphate + Oxaloacetate  (cytosol)
   Genes: ppc

412. Phosphoenolpyruvate carboxykinase (No1)
   ATP + Oxaloacetate + 7.3099e-06 prot_P22259 -> Phosphoenolpyruvate + ADP + CO2  (cytosol)
   Genes: pck

413. Dihydroxyacetone phosphotransferase (No1)
   Phosphoenolpyruvate + Dihydroxyacetone + 1.2995e-06 prot_P08839 + 1.2995e-06 prot_P0AA04 + 1.2995e-06 prot_P37349 + 1.2995e-06 prot_P76014 + 1.2995e-06 prot_P76015 -> Dihydroxyacetone phosphate + Pyruvate  (cytosol)
   Genes: dhaK and dhaM and ptsI and ptsH and dhaL

414. Methylglyoxal synthase (No1)
   Dihydroxyacetone phosphate + 1.2626e-06 prot_P0A731 -> Phosphate + Methylglyoxal  (cytosol)
   Genes: mgsA

415. Lactoylglutathione lyase (No1)
   Reduced glutathione + Methylglyoxal + 9.0777e-07 prot_P0AC81 -> (R)-S-Lactoylglutathione  (cytosol)
   Genes: gloA

416. Hydroxyacylglutathione hydrolase (No1)
   (R)-S-Lactoylglutathione + H2O + 7.0341e-07 prot_P0AC84 -> H+ + Reduced glutathione + D-Lactate  (cytosol)
   Genes: gloB

417. Glutathionylspermidine synthetase (No1)
   Reduced glutathione + ATP + Spermidine + 0.00013228 prot_P0AES0 -> H+ + ADP + Phosphate + Glutathionylspermidine  (cytosol)
   Genes: gss

418. Glutathionylspermidine amidase (No1)
   Glutathionylspermidine + H2O + 0.00013228 prot_P0AES0 -> Reduced glutathione + Spermidine  (cytosol)
   Genes: gss

419. Arsenate reductase (No1)
   2 Reduced glutathione + Arsenate + 0.00092593 prot_P0AC59 + 0.00092593 prot_P0AB96 -> Arsenite + H2O + Oxidized glutathione  (cytosol)
   Genes: grxB and arsC

420. Glutathione oxidoreductase (No1)
   H+ + NADPH + Oxidized glutathione + 7.5689e-07 prot_P06715 -> 2 Reduced glutathione + NADP  (cytosol)
   Genes: gor

421. 2-hydroxyethyldisulfide reductase (arm)
   2 Reduced glutathione + 2-hydroxyethyldisulfide -> pmet_2HESR  (cytosol)
   Genes: yghU or yfcG

422. 2-hydroxyethyldisulfide reductase (No1)
   pmet_2HESR + 1.0684e-08 prot_Q46845 -> 2 Mercaptoethanol + Oxidized glutathione  (cytosol)
   Genes: yghU

423. 2-hydroxyethyldisulfide reductase (No2)
   pmet_2HESR + 1.0684e-08 prot_P77526 -> 2 Mercaptoethanol + Oxidized glutathione  (cytosol)
   Genes: yfcG

424. Glutathione peridoxase (No1)
   2 Reduced glutathione + Hydrogen peroxide + 5.3214e-06 prot_P06610 -> 2 H2O + Oxidized glutathione  (cytosol)
   Genes: btuE

425. Glutathione oxidoreductase (reversible) (No1)
   2 Reduced glutathione + NADP + 3.7881e-07 prot_P06715 -> H+ + NADPH + Oxidized glutathione  (cytosol)
   Genes: gor

426. D-lactate dehydrogenase (No1)
   Ubiquinone-8 + D-Lactate + 1.0206e-06 prot_P06149 -> Ubiquinol-8 + Pyruvate  (cytosol)
   Genes: dld

427. 2-dehydro-3-deoxy-6-phosphogalactonate aldolase (reversible) (No1)
   Glyceraldehyde 3-phosphate + Pyruvate + 0.00029551 prot_Q6BF16 -> 2-Dehydro-3-deoxy-D-galactonate 6-phosphate  (cytosol)
   Genes: dgoA

428. 2-dehydro-3-deoxy-6-phosphogalactonate aldolase (No1)
   2-Dehydro-3-deoxy-D-galactonate 6-phosphate + 0.00029551 prot_Q6BF16 -> Glyceraldehyde 3-phosphate + Pyruvate  (cytosol)
   Genes: dgoA

429. Glyceraldehyde-3-phosphate dehydrogenase (No1)
   NAD+ + Glyceraldehyde 3-phosphate + Phosphate + 3.9683e-06 prot_P0A9B2 -> 3-Phospho-D-glyceroyl phosphate + H+ + NADH  (cytosol)
   Genes: gapA

430. Phosphoglycerate kinase (reversible) (No1)
   3-Phospho-D-glyceroyl phosphate + ADP + 1.055e-07 prot_P0A799 -> 3-Phospho-D-glycerate + ATP  (cytosol)
   Genes: pgk

431. Phosphoglycerate kinase (No1)
   3-Phospho-D-glycerate + ATP + 5.144e-07 prot_P0A799 -> 3-Phospho-D-glyceroyl phosphate + ADP  (cytosol)
   Genes: pgk

432. Glyceraldehyde-3-phosphate dehydrogenase (reversible) (No1)
   3-Phospho-D-glyceroyl phosphate + H+ + NADH + 3.7742e-06 prot_P0A9B2 -> NAD+ + Glyceraldehyde 3-phosphate + Phosphate  (cytosol)
   Genes: gapA

433. Glyceraldehyde-3-phosphate phosphatase (No1)
   Glyceraldehyde 3-phosphate + H2O + 1.445e-05 prot_P77247 -> D-Glyceraldehyde + Phosphate  (cytosol)
   Genes: hxpB

434. Alcohol dehydrogenase (glycerol) (arm)
   D-Glyceraldehyde + H+ + NADH -> pmet_ALCD19  (cytosol)
   Genes: adhP or adhE

435. Alcohol dehydrogenase (glycerol) (No1)
   1.6876e-07 prot_P39451 + pmet_ALCD19 -> NAD+ + Glycerol  (cytosol)
   Genes: adhP

436. Glycerol kinase (No1)
   ATP + Glycerol + 5.6689e-08 prot_P0A6F3 -> H+ + Glycerol 3-phosphate + ADP  (cytosol)
   Genes: glpK

437. Glycerol-3-phosphate dehydrogenase (ubiquinone-8) (arm)
   Glycerol 3-phosphate + Ubiquinone-8 -> pmet_G3PD5  (cytosol)
   Genes: (glpC and glpB and glpA) or glpD

438. Glycerol-3-phosphate dehydrogenase (ubiquinone-8) (No1)
   pmet_G3PD5 + 8.3417e-06 prot_P0A996 + 8.3417e-06 prot_P0A9C0 + 8.3417e-06 prot_P13033 -> Dihydroxyacetone phosphate + Ubiquinol-8  (cytosol)
   Genes: glpC and glpB and glpA

439. Quinolinate synthase (No1)
   Dihydroxyacetone phosphate + Iminoaspartate + 0.00034722 prot_P11458 -> Quinolinate + Phosphate + 2 H2O  (cytosol)
   Genes: nadA

440. Nicotinate-nucleotide diphosphorylase (carboxylating) (No1)
   2 H+ + Quinolinate + 5-Phospho-alpha-D-ribose 1-diphosphate + 0.0019841 prot_P30011 -> Diphosphate + Nicotinate D-ribonucleotide + CO2  (cytosol)
   Genes: nadC

441. Nicotinate-nucleotide adenylyltransferase (No1)
   H+ + ATP + Nicotinate D-ribonucleotide + 5.0505e-05 prot_P0A752 -> Diphosphate + Deamino-NAD+  (cytosol)
   Genes: nadD

442. NAD synthase (nh3) (No1)
   Ammonium + ATP + Deamino-NAD+ + 6.9013e-05 prot_P18843 -> H+ + NAD+ + Diphosphate + AMP  (cytosol)
   Genes: nadE

443. Nicotinate-nucleotide adenylyltransferase (reversible) (No1)
   Diphosphate + Deamino-NAD+ + 5.0505e-05 prot_P0A752 -> H+ + ATP + Nicotinate D-ribonucleotide  (cytosol)
   Genes: nadD

444. Nicotinate-nucleotide dimethylbenzimidazole phosphoribosyltransferase (No1)
   5,6-Dimethylbenzimidazole + Nicotinate D-ribonucleotide + 1.8643e-06 prot_P36562 -> H+ + N1-(5-Phospho-alpha-D-ribosyl)-5,6-dimethylbenzimidazole + Nicotinate  (cytosol)
   Genes: cobT

445. Alpha-ribazole 5-phosphate phosphatase (No1)
   N1-(5-Phospho-alpha-D-ribosyl)-5,6-dimethylbenzimidazole + H2O + 4.0078e-08 prot_P52086 -> Phosphate + N1-(alpha-D-ribosyl)-5,6-dimethylbenzimidazole  (cytosol)
   Genes: cobC

446. Adenosylcobalamin 5'-phosphate synthase (No1)
   Adenosine-GDP-cobinamide + N1-(alpha-D-ribosyl)-5,6-dimethylbenzimidazole + 0.00041459 prot_P36561 -> Adenosylcobalamin + H+ + GMP  (cytosol)
   Genes: cobS

447. Cob(I)alamin adenosyltransferase (reversible) (No1)
   Adenosylcobalamin + Inorganic triphosphate + 0.0046296 prot_P0A9H5 -> H+ + Cob(I)alamin + ATP  (cytosol)
   Genes: btuR

448. Cob(I)alamin adenosyltransferase (No1)
   H+ + Cob(I)alamin + ATP + 0.0046296 prot_P0A9H5 -> Adenosylcobalamin + Inorganic triphosphate  (cytosol)
   Genes: btuR

449. Inorganic triphosphatase (arm)
   Inorganic triphosphate + H2O -> pmet_PPA2  (cytosol)
   Genes: ppx or umpG

450. Inorganic triphosphatase (No1)
   2.5253e-05 prot_P0AFL6 + pmet_PPA2 -> H+ + Phosphate + Diphosphate  (cytosol)
   Genes: ppx

451. Inorganic triphosphatase (No2)
   3.6695e-07 prot_P0A840 + pmet_PPA2 -> H+ + Phosphate + Diphosphate  (cytosol)
   Genes: umpG

452. Cobinamide adenyltransferase (reversible) (No1)
   Inorganic triphosphate + Adenosyl cobinamide + 0.0046296 prot_P0A9H5 -> H+ + ATP + Cobinamide  (cytosol)
   Genes: btuR

453. Cobinamide adenyltransferase (No1)
   H+ + ATP + Cobinamide + 0.0092593 prot_P0A9H5 -> Inorganic triphosphate + Adenosyl cobinamide  (cytosol)
   Genes: btuR

454. Adenosyl cobinamide kinase (No1)
   ATP + Adenosyl cobinamide + 0.0014543 prot_P0AE76 -> H+ + ADP + Adenosyl cobinamide phosphate  (cytosol)
   Genes: cobU

455. Adenosyl cobinamide phosphate guanyltransferase (No1)
   H+ + GTP + Adenosyl cobinamide phosphate + 0.0047893 prot_P0AE76 -> Adenosine-GDP-cobinamide + Diphosphate  (cytosol)
   Genes: cobU

456. Guanylate kinase (GMP:ATP) (No1)
   ATP + GMP + 3.0864e-06 prot_P60546 -> ADP + GDP  (cytosol)
   Genes: gmk

457. Nicotinic acid mononucleotide pyrophosphorylase (No1)
   ATP + H2O + 5-Phospho-alpha-D-ribose 1-diphosphate + Nicotinate + 0.0007716 prot_P18133 -> ADP + Phosphate + Diphosphate + Nicotinate D-ribonucleotide  (cytosol)
   Genes: pncB

458. Alkaline phosphatase (No1)
   Dihydroxyacetone phosphate + H2O + 4.0078e-08 prot_P77475 -> Phosphate + Dihydroxyacetone  (cytosol)
   Genes: yqaB

459. Fructose 6-phosphate aldolase (reversible) (arm)
   Glyceraldehyde 3-phosphate + Dihydroxyacetone -> pmet_F6PA_REV  (cytosol)
   Genes: fsaA or fsaB

460. Fructose 6-phosphate aldolase (reversible) (No1)
   5.3316e-07 prot_P78055 + pmet_F6PA_REV -> D-Fructose 6-phosphate  (cytosol)
   Genes: fsaA

461. Fructose 6-phosphate aldolase (arm)
   D-Fructose 6-phosphate -> pmet_F6PA  (cytosol)
   Genes: fsaA or fsaB

462. Fructose 6-phosphate aldolase (No1)
   pmet_F6PA + 1.0808e-05 prot_P78055 -> Glyceraldehyde 3-phosphate + Dihydroxyacetone  (cytosol)
   Genes: fsaA

463. Fructose-bisphosphate aldolase (reversible) (arm)
   Dihydroxyacetone phosphate + Glyceraldehyde 3-phosphate -> pmet_FBA_REV  (cytosol)
   Genes: fbaA or fbaB

464. Fructose-bisphosphate aldolase (reversible) (No1)
   0.13889 prot_P0AB71 + pmet_FBA_REV -> D-Fructose 1,6-bisphosphate  (cytosol)
   Genes: fbaA

465. Fructose-bisphosphatase (arm)
   D-Fructose 1,6-bisphosphate + H2O -> pmet_FBP  (cytosol)
   Genes: fbp or glpX or yggF or yidA

466. Fructose-bisphosphatase (No1)
   pmet_FBP + 1.0684e-05 prot_P0A993 -> Phosphate + D-Fructose 6-phosphate  (cytosol)
   Genes: fbp

467. Glutamine-fructose-6-phosphate transaminase (No1)
   L-Glutamine + D-Fructose 6-phosphate + 1.615e-05 prot_P17169 -> L-Glutamate + D-Glucosamine 6-phosphate  (cytosol)
   Genes: glmS

468. Glucosamine-6-phosphate deaminase (No1)
   H2O + D-Glucosamine 6-phosphate + 1.5432e-07 prot_P0A759 -> Ammonium + D-Fructose 6-phosphate  (cytosol)
   Genes: nagB

469. D-fructose 6-phosphate phosphatase (arm)
   H2O + D-Fructose 6-phosphate -> pmet_F6PP  (cytosol)
   Genes: ybiV or yidA or yqaB or hxpA or yigL

470. D-fructose 6-phosphate phosphatase (No1)
   9.8608e-05 prot_P75792 + pmet_F6PP -> D-Fructose + Phosphate  (cytosol)
   Genes: ybiV

471. Hexokinase (D-fructose:ATP) (No1)
   D-Fructose + ATP + 3.1222e-08 prot_P23917 -> H+ + ADP + D-Fructose 6-phosphate  (cytosol)
   Genes: mak

472. Phosphofructokinase (arm)
   ATP + D-Fructose 6-phosphate -> pmet_PFK  (cytosol)
   Genes: pfkA or pfkB

473. Phosphofructokinase (No1)
   4.4803e-06 prot_P0A796 + pmet_PFK -> H+ + ADP + D-Fructose 1,6-bisphosphate  (cytosol)
   Genes: pfkA

474. Fructose-bisphosphate aldolase (arm)
   D-Fructose 1,6-bisphosphate -> pmet_FBA  (cytosol)
   Genes: fbaA or fbaB

475. Fructose-bisphosphate aldolase (No1)
   pmet_FBA + 1.9562e-05 prot_P0AB71 -> Dihydroxyacetone phosphate + Glyceraldehyde 3-phosphate  (cytosol)
   Genes: fbaA

476. Triose-phosphate isomerase (No1)
   Dihydroxyacetone phosphate + 3.8052e-07 prot_P0A858 -> Glyceraldehyde 3-phosphate  (cytosol)
   Genes: tpiA

477. Transketolase (reversible) (arm)
   Glyceraldehyde 3-phosphate + Sedoheptulose 7-phosphate -> pmet_TKT1_REV  (cytosol)
   Genes: tktA or tktB

478. Transketolase (reversible) (No1)
   2.2806e-06 prot_P27302 + pmet_TKT1_REV -> Alpha-D-Ribose 5-phosphate + D-Xylulose 5-phosphate  (cytosol)
   Genes: tktA

479. Phosphoribosylpyrophosphate synthetase (No1)
   Alpha-D-Ribose 5-phosphate + ATP + 0.00042088 prot_P0A717 -> H+ + 5-Phospho-alpha-D-ribose 1-diphosphate + AMP  (cytosol)
   Genes: prs

480. Uracil phosphoribosyltransferase (No1)
   Uracil + 5-Phospho-alpha-D-ribose 1-diphosphate + 5.4466e-05 prot_P0A8F0 -> UMP + Diphosphate  (cytosol)
   Genes: upp

481. ATP phosphoribosyltransferase (No1)
   ATP + 5-Phospho-alpha-D-ribose 1-diphosphate + 0.00010288 prot_P60757 -> 1-(5-Phosphoribosyl)-ATP + Diphosphate  (cytosol)
   Genes: hisG

482. Phosphoribosyl-ATP pyrophosphatase (No1)
   1-(5-Phosphoribosyl)-ATP + H2O + 2.8058e-05 prot_P06989 -> 1-(5-Phosphoribosyl)-AMP + H+ + Diphosphate  (cytosol)
   Genes: hisI

483. Phosphoribosyl-AMP cyclohydrolase (No1)
   1-(5-Phosphoribosyl)-AMP + H2O + 2.8058e-05 prot_P06989 -> 1-(5-Phosphoribosyl)-5-[(5-phosphoribosylamino)methylideneamino]imidazole-4-carboxamide  (cytosol)
   Genes: hisI

484. 1-(5-phosphoribosyl)-5-[(5-phosphoribosylamino)methylideneamino)imidazole-4-carboxamide isomerase (No1)
   1-(5-Phosphoribosyl)-5-[(5-phosphoribosylamino)methylideneamino]imidazole-4-carboxamide + 1.9425e-05 prot_P10371 -> 5-[(5-phospho-1-deoxyribulos-1-ylamino)methylideneamino]-1-(5-phosphoribosyl)imidazole-4-carboxamide  (cytosol)
   Genes: hisA

485. Imidazole-glycerol-3-phosphate synthase (No1)
   L-Glutamine + 5-[(5-phospho-1-deoxyribulos-1-ylamino)methylideneamino]-1-(5-phosphoribosyl)imidazole-4-carboxamide + 2.0129e-06 prot_P60595 + 2.0129e-06 prot_P60664 -> H+ + 5-Amino-1-(5-Phospho-D-ribosyl)imidazole-4-carboxamide + D-erythro-1-(Imidazol-4-yl)glycerol 3-phosphate + L-Glutamate  (cytosol)
   Genes: hisH and hisF

486. Adenylosuccinate lyase (reversible) (No1)
   5-Amino-1-(5-Phospho-D-ribosyl)imidazole-4-carboxamide + Fumarate + 9.5785e-05 prot_P0AB89 -> (S)-2-[5-Amino-1-(5-phospho-D-ribosyl)imidazole-4-carboxamido]succinate  (cytosol)
   Genes: purB

487. Imidazoleglycerol-phosphate dehydratase (No1)
   D-erythro-1-(Imidazol-4-yl)glycerol 3-phosphate + 2.7778e-07 prot_P06987 -> 3-(Imidazol-4-yl)-2-oxopropyl phosphate + H2O  (cytosol)
   Genes: hisB

488. Glutamine synthetase (No1)
   Ammonium + ATP + L-Glutamate + 9.2593e-05 prot_P0A9C5 -> H+ + ADP + Phosphate + L-Glutamine  (cytosol)
   Genes: glnA

489. 4-amino-4-deoxychorismate synthase (No1)
   Chorismate + L-Glutamine + 0.00041459 prot_P00903 + 0.00041459 prot_P05041 -> L-Glutamate + 4-amino-4-deoxychorismate  (cytosol)
   Genes: pabB and pabA

490. 4-aminobenzoate synthase (arm)
   4-amino-4-deoxychorismate -> pmet_ADCL  (cytosol)
   Genes: pabC or ubiC

491. 4-aminobenzoate synthase (No1)
   pmet_ADCL + 7.7505e-07 prot_P28305 -> H+ + Pyruvate + 4-Aminobenzoate  (cytosol)
   Genes: pabC

492. Dihydropteroate synthase (No1)
   6-hydroxymethyl-dihydropterin pyrophosphate + 4-Aminobenzoate + 0.0025484 prot_P0AC13 -> Diphosphate + Dihydropteroate  (cytosol)
   Genes: folP

493. P-aminobenzoyl-glutamate hydrolase (reversible) (No1)
   L-Glutamate + 4-Aminobenzoate + 2.3148e-08 prot_P76052 + 2.3148e-08 prot_P77357 -> H2O + 4-aminobenzoyl-glutamate  (cytosol)
   Genes: abgB and abgA

494. P-aminobenzoyl-glutamate hydrolase (No1)
   H2O + 4-aminobenzoyl-glutamate + 1.8832e-05 prot_P76052 + 1.8832e-05 prot_P77357 -> L-Glutamate + 4-Aminobenzoate  (cytosol)
   Genes: abgB and abgA

495. UDP-4''-ketopentose:UDP-4-amino-4-deoxy-L-arabinose aminotransferase (No1)
   L-Glutamate + UDP-4-keto-pyranose + 4.1459e-07 prot_P77690 -> 2-Oxoglutarate + Uridine 5''-diphospho-{beta}-4-deoxy-4-amino-L-arabinose  (cytosol)
   Genes: arnB

496. Taurine dioxygenase (No1)
   2-Oxoglutarate + O2 + Taurine + 9.2593e-05 prot_P37610 -> H+ + Sulfite + Aminoacetaldehyde + Succinate + CO2  (cytosol)
   Genes: tauD

497. Sulfite reductase (NADPH2) (No1)
   5 H+ + Sulfite + 3 NADPH + 1.7806e-06 prot_P17846 + 1.7806e-06 prot_P38038 -> Hydrogen sulfide + 3 NADP + 3 H2O  (cytosol)
   Genes: cysJ and cysI

498. Succinyl-CoA synthetase (ADP-forming) (No1)
   ATP + Succinate + CoA + 6.2101e-06 prot_P0A836 + 6.2101e-06 prot_P0AGE9 -> ADP + Phosphate + Succinyl-CoA  (cytosol)
   Genes: sucD and sucC

499. Homoserine O-succinyltransferase (No1)
   L-Homoserine + Succinyl-CoA + 7.5648e-06 prot_P07623 -> O-Succinyl-L-homoserine + CoA  (cytosol)
   Genes: metA

500. O-succinylhomoserine lyase (L-cysteine) (No1)
   L-Cysteine + O-Succinyl-L-homoserine + 2.2957e-06 prot_P00935 -> H+ + L-Cystathionine + Succinate  (cytosol)
   Genes: metB

501. Cystathionine b-lyase (arm)
   L-Cystathionine + H2O -> pmet_CYSTL  (cytosol)
   Genes: metC or malY

502. Cystathionine b-lyase (No1)
   6.132e-06 prot_P06721 + pmet_CYSTL -> Ammonium + Pyruvate + L-Homocysteine  (cytosol)
   Genes: metC

503. Homocysteine S-methyltransferase (No1)
   S-Adenosyl-L-methionine + L-Homocysteine + 0.00073099 prot_Q47690 -> H+ + L-Methionine + S-Adenosyl-L-homocysteine  (cytosol)
   Genes: mmuM

504. S-adenosylhomocysteine nucleosidase (No1)
   S-Adenosyl-L-homocysteine + H2O + 0.00010684 prot_P0AF12 -> S-Ribosyl-L-homocysteine + Adenine  (cytosol)
   Genes: mtn

505. S-ribosylhomocysteine cleavage enzyme (No1)
   S-Ribosyl-L-homocysteine + 0.00069444 prot_P45578 -> 4,5-dihydroxy-2,3-pentanedione + L-Homocysteine  (cytosol)
   Genes: luxS

506. Autoinducer-2 kinase (No1)
   4,5-dihydroxy-2,3-pentanedione + ATP + 3.655e-05 prot_P77432 -> H+ + ADP + (4S)-4-hydroxy-5-phosphonooxypentane-2,3-dione  (cytosol)
   Genes: lsrK

507. Phospho-AI-2 isomerase (No1)
   (4S)-4-hydroxy-5-phosphonooxypentane-2,3-dione + 3.0864e-08 prot_P64461 -> 3-hydroxy-5-phosphonooxypentane-2,4-dione  (cytosol)
   Genes: lsrG

508. 3-hydroxy-2,4-pentadione 5-phosphate thiolase (No1)
   3-hydroxy-5-phosphonooxypentane-2,4-dione + CoA + 5.3112e-05 prot_P76143 -> Dihydroxyacetone phosphate + Acetyl-CoA  (cytosol)
   Genes: lsrF

509. Acetyl-CoA C-acyltransferase (tetradecanoyl-CoA) (r) (arm)
   Acetyl-CoA + Tetradecanoyl-CoA (n-C14:0CoA) -> pmet_ACACT7r  (cytosol)
   Genes: fadI or fadA

510. Acetyl-CoA C-acyltransferase (tetradecanoyl-CoA) (r) (No1)
   pmet_ACACT7r + 0.00019841 prot_P76503 -> 3-Oxohexadecanoyl-CoA + CoA  (cytosol)
   Genes: fadI

511. 3-hydroxyacyl-CoA dehydrogenase (3-oxohexadecanoyl-CoA) (arm)
   3-Oxohexadecanoyl-CoA + H+ + NADH -> pmet_HACD7  (cytosol)
   Genes: fadJ or fadB

512. 3-hydroxyacyl-CoA dehydrogenase (3-oxohexadecanoyl-CoA) (No1)
   3.51339e-08 prot_P77399 + pmet_HACD7 -> NAD+ + (S)-3-Hydroxyhexadecanoyl-CoA  (cytosol)
   Genes: fadJ

513. 3-hydroxyacyl-CoA dehydratase (3-hydroxyhexadecanoyl-CoA) (arm)
   (S)-3-Hydroxyhexadecanoyl-CoA -> pmet_ECOAH7  (cytosol)
   Genes: fadJ or fadB

514. 3-hydroxyacyl-CoA dehydratase (3-hydroxyhexadecanoyl-CoA) (No1)
   3.51339e-08 prot_P77399 + pmet_ECOAH7 -> H2O + Trans-Hexadec-2-enoyl-CoA  (cytosol)
   Genes: fadJ

515. 3-hydroxyacyl-CoA dehydratase (3-hydroxyhexadecanoyl-CoA) (reversible) (arm)
   H2O + Trans-Hexadec-2-enoyl-CoA -> pmet_ECOAH7_REV  (cytosol)
   Genes: fadJ or fadB

516. 3-hydroxyacyl-CoA dehydratase (3-hydroxyhexadecanoyl-CoA) (reversible) (No1)
   3.51339e-08 prot_P77399 + pmet_ECOAH7_REV -> (S)-3-Hydroxyhexadecanoyl-CoA  (cytosol)
   Genes: fadJ

517. 3-hydroxyacyl-CoA dehydrogenase (3-oxohexadecanoyl-CoA) (reversible) (arm)
   NAD+ + (S)-3-Hydroxyhexadecanoyl-CoA -> pmet_HACD7_REV  (cytosol)
   Genes: fadJ or fadB

518. 3-hydroxyacyl-CoA dehydrogenase (3-oxohexadecanoyl-CoA) (reversible) (No1)
   3.51339e-08 prot_P77399 + pmet_HACD7_REV -> 3-Oxohexadecanoyl-CoA + H+ + NADH  (cytosol)
   Genes: fadJ

519. Acetyl-CoA C-acyltransferase (tetradecanoyl-CoA) (r) (reversible) (arm)
   3-Oxohexadecanoyl-CoA + CoA -> pmet_ACACT7r_REV  (cytosol)
   Genes: fadI or fadA

520. Acetyl-CoA C-acyltransferase (tetradecanoyl-CoA) (r) (reversible) (No1)
   3.2489e-05 prot_P76503 + pmet_ACACT7r_REV -> Acetyl-CoA + Tetradecanoyl-CoA (n-C14:0CoA)  (cytosol)
   Genes: fadI

521. Acetyl-CoA C-acyltransferase (hexanoyl-CoA) (r) (arm)
   Acetyl-CoA + Hexanoyl-CoA (n-C6:0CoA) -> pmet_ACACT3r  (cytosol)
   Genes: fadI or fadA

522. Acetyl-CoA C-acyltransferase (hexanoyl-CoA) (r) (No1)
   0.00019841 prot_P76503 + pmet_ACACT3r -> 3-Oxooctanoyl-CoA + CoA  (cytosol)
   Genes: fadI

523. 3-hydroxyacyl-CoA dehydrogenase (3-oxooctanoyl-CoA) (arm)
   H+ + 3-Oxooctanoyl-CoA + NADH -> pmet_HACD3  (cytosol)
   Genes: fadB or fadJ

524. 3-hydroxyacyl-CoA dehydrogenase (3-oxooctanoyl-CoA) (No1)
   0.0014697 prot_P21177 + pmet_HACD3 -> NAD+ + (S)-3-Hydroxyoctanoyl-CoA  (cytosol)
   Genes: fadB

525. 3-hydroxyacyl-CoA dehydratase (3-hydroxyoctanoyl-CoA) (arm)
   (S)-3-Hydroxyoctanoyl-CoA -> pmet_ECOAH3  (cytosol)
   Genes: fadJ or fadB

526. 3-hydroxyacyl-CoA dehydratase (3-hydroxyoctanoyl-CoA) (No1)
   3.51339e-08 prot_P77399 + pmet_ECOAH3 -> H2O + Trans-Oct-2-enoyl-CoA  (cytosol)
   Genes: fadJ

527. 3-hydroxyacyl-CoA dehydratase (3-hydroxyoctanoyl-CoA) (reversible) (arm)
   H2O + Trans-Oct-2-enoyl-CoA -> pmet_ECOAH3_REV  (cytosol)
   Genes: fadJ or fadB

528. 3-hydroxyacyl-CoA dehydratase (3-hydroxyoctanoyl-CoA) (reversible) (No1)
   3.51339e-08 prot_P77399 + pmet_ECOAH3_REV -> (S)-3-Hydroxyoctanoyl-CoA  (cytosol)
   Genes: fadJ

529. 3-hydroxyacyl-CoA dehydrogenase (3-oxooctanoyl-CoA) (reversible) (arm)
   NAD+ + (S)-3-Hydroxyoctanoyl-CoA -> pmet_HACD3_REV  (cytosol)
   Genes: fadB or fadJ

530. 3-hydroxyacyl-CoA dehydrogenase (3-oxooctanoyl-CoA) (reversible) (No1)
   0.069444 prot_P21177 + pmet_HACD3_REV -> H+ + 3-Oxooctanoyl-CoA + NADH  (cytosol)
   Genes: fadB

531. Acetyl-CoA C-acyltransferase (hexanoyl-CoA) (r) (reversible) (arm)
   3-Oxooctanoyl-CoA + CoA -> pmet_ACACT3r_REV  (cytosol)
   Genes: fadI or fadA

532. Acetyl-CoA C-acyltransferase (hexanoyl-CoA) (r) (reversible) (No1)
   3.2489e-05 prot_P76503 + pmet_ACACT3r_REV -> Acetyl-CoA + Hexanoyl-CoA (n-C6:0CoA)  (cytosol)
   Genes: fadI

533. Acetyl-CoA C-acyltransferase (octanoyl-CoA) (r) (arm)
   Acetyl-CoA + Octanoyl-CoA (n-C8:0CoA) -> pmet_ACACT4r  (cytosol)
   Genes: fadI or fadA

534. Acetyl-CoA C-acyltransferase (octanoyl-CoA) (r) (No1)
   0.00019841 prot_P76503 + pmet_ACACT4r -> 3-Oxodecanoyl-CoA + CoA  (cytosol)
   Genes: fadI

535. 3-hydroxyacyl-CoA dehydrogenase (3-oxodecanoyl-CoA) (arm)
   H+ + 3-Oxodecanoyl-CoA + NADH -> pmet_HACD4  (cytosol)
   Genes: fadB or fadJ

536. 3-hydroxyacyl-CoA dehydrogenase (3-oxodecanoyl-CoA) (No1)
   0.0014697 prot_P21177 + pmet_HACD4 -> NAD+ + (S)-3-Hydroxydecanoyl-CoA  (cytosol)
   Genes: fadB

537. 3-hydroxyacyl-CoA dehydratase (3-hydroxydecanoyl-CoA) (arm)
   (S)-3-Hydroxydecanoyl-CoA -> pmet_ECOAH4  (cytosol)
   Genes: fadJ or fadB

538. 3-hydroxyacyl-CoA dehydratase (3-hydroxydecanoyl-CoA) (No1)
   3.51339e-08 prot_P77399 + pmet_ECOAH4 -> Trans-Dec-2-enoyl-CoA + H2O  (cytosol)
   Genes: fadJ

539. 3-hydroxyacyl-CoA dehydratase (3-hydroxydecanoyl-CoA) (reversible) (arm)
   Trans-Dec-2-enoyl-CoA + H2O -> pmet_ECOAH4_REV  (cytosol)
   Genes: fadJ or fadB

540. 3-hydroxyacyl-CoA dehydratase (3-hydroxydecanoyl-CoA) (reversible) (No1)
   3.51339e-08 prot_P77399 + pmet_ECOAH4_REV -> (S)-3-Hydroxydecanoyl-CoA  (cytosol)
   Genes: fadJ

541. 3-hydroxyacyl-CoA dehydrogenase (3-oxodecanoyl-CoA) (reversible) (arm)
   NAD+ + (S)-3-Hydroxydecanoyl-CoA -> pmet_HACD4_REV  (cytosol)
   Genes: fadB or fadJ

542. 3-hydroxyacyl-CoA dehydrogenase (3-oxodecanoyl-CoA) (reversible) (No1)
   0.069444 prot_P21177 + pmet_HACD4_REV -> H+ + 3-Oxodecanoyl-CoA + NADH  (cytosol)
   Genes: fadB

543. Acetyl-CoA C-acyltransferase (octanoyl-CoA) (r) (reversible) (arm)
   3-Oxodecanoyl-CoA + CoA -> pmet_ACACT4r_REV  (cytosol)
   Genes: fadI or fadA

544. Acetyl-CoA C-acyltransferase (octanoyl-CoA) (r) (reversible) (No1)
   3.2489e-05 prot_P76503 + pmet_ACACT4r_REV -> Acetyl-CoA + Octanoyl-CoA (n-C8:0CoA)  (cytosol)
   Genes: fadI

545. Acetyl-CoA C-acyltransferase (decanoyl-CoA) (r) (arm)
   Acetyl-CoA + Decanoyl-CoA (n-C10:0CoA) -> pmet_ACACT5r  (cytosol)
   Genes: fadA or fadI

546. Acetyl-CoA C-acyltransferase (decanoyl-CoA) (r) (No1)
   0.00019841 prot_P21151 + pmet_ACACT5r -> 3-Oxododecanoyl-CoA + CoA  (cytosol)
   Genes: fadA

547. 3-hydroxyacyl-CoA dehydrogenase (3-oxododecanoyl-CoA) (arm)
   H+ + 3-Oxododecanoyl-CoA + NADH -> pmet_HACD5  (cytosol)
   Genes: fadB or fadJ

548. 3-hydroxyacyl-CoA dehydrogenase (3-oxododecanoyl-CoA) (No1)
   0.0014697 prot_P21177 + pmet_HACD5 -> NAD+ + (S)-3-Hydroxydodecanoyl-CoA  (cytosol)
   Genes: fadB

549. 3-hydroxyacyl-CoA dehydratase (3-hydroxydodecanoyl-CoA) (arm)
   (S)-3-Hydroxydodecanoyl-CoA -> pmet_ECOAH5  (cytosol)
   Genes: fadJ or fadB

550. 3-hydroxyacyl-CoA dehydratase (3-hydroxydodecanoyl-CoA) (No1)
   3.51339e-08 prot_P77399 + pmet_ECOAH5 -> H2O + Trans-Dodec-2-enoyl-CoA  (cytosol)
   Genes: fadJ

551. 3-hydroxyacyl-CoA dehydratase (3-hydroxydodecanoyl-CoA) (reversible) (arm)
   H2O + Trans-Dodec-2-enoyl-CoA -> pmet_ECOAH5_REV  (cytosol)
   Genes: fadJ or fadB

552. 3-hydroxyacyl-CoA dehydratase (3-hydroxydodecanoyl-CoA) (reversible) (No1)
   3.51339e-08 prot_P77399 + pmet_ECOAH5_REV -> (S)-3-Hydroxydodecanoyl-CoA  (cytosol)
   Genes: fadJ

553. 3-hydroxyacyl-CoA dehydrogenase (3-oxododecanoyl-CoA) (reversible) (arm)
   NAD+ + (S)-3-Hydroxydodecanoyl-CoA -> pmet_HACD5_REV  (cytosol)
   Genes: fadB or fadJ

554. 3-hydroxyacyl-CoA dehydrogenase (3-oxododecanoyl-CoA) (reversible) (No1)
   0.069444 prot_P21177 + pmet_HACD5_REV -> H+ + 3-Oxododecanoyl-CoA + NADH  (cytosol)
   Genes: fadB

555. Acetyl-CoA C-acyltransferase (decanoyl-CoA) (r) (reversible) (arm)
   3-Oxododecanoyl-CoA + CoA -> pmet_ACACT5r_REV  (cytosol)
   Genes: fadA or fadI

556. Acetyl-CoA C-acyltransferase (decanoyl-CoA) (r) (reversible) (No1)
   3.2489e-05 prot_P21151 + pmet_ACACT5r_REV -> Acetyl-CoA + Decanoyl-CoA (n-C10:0CoA)  (cytosol)
   Genes: fadA

557. Maltose O-acetyltransferase (No1)
   Acetyl-CoA + Maltose + 1.6801e-05 prot_P77791 -> Acetyl-maltose + CoA  (cytosol)
   Genes: maa

558. Maltose O-acetyltransferase (reversible) (No1)
   Acetyl-maltose + CoA + 1.6801e-05 prot_P77791 -> Acetyl-CoA + Maltose  (cytosol)
   Genes: maa

559. Acetyl-CoA C-acyltransferase (dodecanoyl-CoA) (r) (arm)
   Acetyl-CoA + Dodecanoyl-CoA (n-C12:0CoA) -> pmet_ACACT6r  (cytosol)
   Genes: fadI or fadA

560. Acetyl-CoA C-acyltransferase (dodecanoyl-CoA) (r) (No1)
   0.00019841 prot_P76503 + pmet_ACACT6r -> 3-Oxotetradecanoyl-CoA + CoA  (cytosol)
   Genes: fadI

561. 3-hydroxyacyl-CoA dehydrogenase (3-oxotetradecanoyl-CoA) (arm)
   H+ + 3-Oxotetradecanoyl-CoA + NADH -> pmet_HACD6  (cytosol)
   Genes: fadB or fadJ

562. 3-hydroxyacyl-CoA dehydrogenase (3-oxotetradecanoyl-CoA) (No1)
   0.0014697 prot_P21177 + pmet_HACD6 -> NAD+ + (S)-3-Hydroxytetradecanoyl-CoA  (cytosol)
   Genes: fadB

563. 3-hydroxyacyl-CoA dehydratase (3-hydroxytetradecanoyl-CoA) (arm)
   (S)-3-Hydroxytetradecanoyl-CoA -> pmet_ECOAH6  (cytosol)
   Genes: fadJ or fadB

564. 3-hydroxyacyl-CoA dehydratase (3-hydroxytetradecanoyl-CoA) (No1)
   pmet_ECOAH6 + 3.51339e-08 prot_P77399 -> H2O + Trans-Tetradec-2-enoyl-CoA  (cytosol)
   Genes: fadJ

565. 3-hydroxyacyl-CoA dehydratase (3-hydroxytetradecanoyl-CoA) (reversible) (arm)
   H2O + Trans-Tetradec-2-enoyl-CoA -> pmet_ECOAH6_REV  (cytosol)
   Genes: fadJ or fadB

566. 3-hydroxyacyl-CoA dehydratase (3-hydroxytetradecanoyl-CoA) (reversible) (No1)
   3.51339e-08 prot_P77399 + pmet_ECOAH6_REV -> (S)-3-Hydroxytetradecanoyl-CoA  (cytosol)
   Genes: fadJ

567. 3-hydroxyacyl-CoA dehydrogenase (3-oxotetradecanoyl-CoA) (reversible) (arm)
   NAD+ + (S)-3-Hydroxytetradecanoyl-CoA -> pmet_HACD6_REV  (cytosol)
   Genes: fadB or fadJ

568. 3-hydroxyacyl-CoA dehydrogenase (3-oxotetradecanoyl-CoA) (reversible) (No1)
   0.069444 prot_P21177 + pmet_HACD6_REV -> H+ + 3-Oxotetradecanoyl-CoA + NADH  (cytosol)
   Genes: fadB

569. Acetyl-CoA C-acyltransferase (dodecanoyl-CoA) (r) (reversible) (arm)
   3-Oxotetradecanoyl-CoA + CoA -> pmet_ACACT6r_REV  (cytosol)
   Genes: fadI or fadA

570. Acetyl-CoA C-acyltransferase (dodecanoyl-CoA) (r) (reversible) (No1)
   3.2489e-05 prot_P76503 + pmet_ACACT6r_REV -> Acetyl-CoA + Dodecanoyl-CoA (n-C12:0CoA)  (cytosol)
   Genes: fadI

571. Acetyl-CoA:anthranilate acetyltransferase (No1)
   Acetyl-CoA + Anthranilate + 0.00041459 prot_P77567 -> N-Acetylanthranilate + CoA  (cytosol)
   Genes: nhoA

572. Rhamanosyl-N-acetylglucosamyl-undecaprenyl diphosphate O-acetyltransferase (LPS O16 antigen biosynthesis) (No1)
   Acetyl-CoA + Rhamanosyl-N-acetylglucosamyl-undecaprenyl diphosphate + 2.3148e-06 prot_P37750 -> CoA + O-acetyl-rhamanosyl-N-acetylglucosamyl-undecaprenyl diphosphate  (cytosol)
   Genes: wbbJ

573. Acetyl-CoA C-acetyltransferase (arm)
   2 Acetyl-CoA -> pmet_ACACT1r  (cytosol)
   Genes: atoB or fadI or fadA

574. Acetyl-CoA C-acetyltransferase (No1)
   pmet_ACACT1r + 9.3137e-08 prot_P76461 -> Acetoacetyl-CoA + CoA  (cytosol)
   Genes: atoB

575. Acetyl-CoA C-acetyltransferase (reversible) (arm)
   Acetoacetyl-CoA + CoA -> pmet_ACACT1r_REV  (cytosol)
   Genes: atoB or fadI or fadA

576. Acetyl-CoA C-acetyltransferase (reversible) (No1)
   5.5556e-11 prot_P76461 + pmet_ACACT1r_REV -> 2 Acetyl-CoA  (cytosol)
   Genes: atoB

577. N-acetylglutamate synthase (No1)
   Acetyl-CoA + L-Glutamate + 0.000356125 prot_P0A6C5 -> H+ + N-Acetyl-L-glutamate + CoA  (cytosol)
   Genes: argA

578. Acetylglutamate kinase (No1)
   ATP + N-Acetyl-L-glutamate + 6.1592e-06 prot_P0A6C8 -> ADP + N-Acetyl-L-glutamyl 5-phosphate  (cytosol)
   Genes: argB

579. D-glucose O-acetyltransferase (No1)
   Acetyl-CoA + D-Glucose + 1.6801e-05 prot_P77791 -> 6-Acetyl-D-glucose + CoA  (cytosol)
   Genes: maa

580. D-glucose O-acetyltransferase (reversible) (No1)
   6-Acetyl-D-glucose + CoA + 1.6801e-05 prot_P77791 -> Acetyl-CoA + D-Glucose  (cytosol)
   Genes: maa

581. Acetyl-CoA:hexanoate-CoA transferase (No1)
   Acetyl-CoA + Hexanoate (n-C6:0) + 9.5785e-07 prot_P76458 + 9.5785e-07 prot_P76459 -> Acetate + Hexanoyl-CoA (n-C6:0CoA)  (cytosol)
   Genes: atoA and atoD

582. Fatty-acid-CoA thioesterase (hexanoate) (No1)
   H2O + Hexanoyl-CoA (n-C6:0CoA) + 2.7778e-06 prot_P0AGG2 -> H+ + Hexanoate (n-C6:0) + CoA  (cytosol)
   Genes: tesB

583. Acyl-CoA dehydrogenase (hexanoyl-CoA) (No1)
   Hexanoyl-CoA (n-C6:0CoA) + FAD + 7.7809e-06 prot_Q47146 -> FADH2 + Trans-Hex-2-enoyl-CoA  (cytosol)
   Genes: fadE

584. Acyl-CoA dehydrogenase (hexanoyl-CoA) (reversible) (No1)
   FADH2 + Trans-Hex-2-enoyl-CoA + 7.7809e-06 prot_Q47146 -> Hexanoyl-CoA (n-C6:0CoA) + FAD  (cytosol)
   Genes: fadE

585. Beta-ketoacyl-ACP synthase (2) (No1)
   H+ + Acetyl-CoA + Malonyl-[acyl-carrier protein] + 6.3131e-05 prot_P0A6R0 -> Acetoacetyl-ACP + CoA + CO2  (cytosol)
   Genes: fabH

586. 3-oxoacyl-[acyl-carrier-protein] reductase (n-C4:0) (No1)
   H+ + Acetoacetyl-ACP + NADPH + 0.00047081 prot_P0AEK2 -> NADP + (3R)-3-Hydroxyacyl-[acyl-carrier protein]  (cytosol)
   Genes: fabG

587. 3-hydroxyacyl-[acyl-carrier-protein] dehydratase (n-C4:0) (arm)
   (3R)-3-Hydroxyacyl-[acyl-carrier protein] -> pmet_3HAD40  (cytosol)
   Genes: fabA or fabZ

588. 3-hydroxyacyl-[acyl-carrier-protein] dehydratase (n-C4:0) (No1)
   1.4378e-07 prot_P0A6Q3 + pmet_3HAD40 -> H2O + But-2-enoyl-[acyl-carrier protein]  (cytosol)
   Genes: fabA

589. Enoyl-[acyl-carrier-protein] reductase (NADPH) (n-C4:0) (No1)
   H+ + NADPH + But-2-enoyl-[acyl-carrier protein] + 2.3343e-05 prot_P0AEK4 -> Butyryl-ACP (n-C4:0ACP) + NADP  (cytosol)
   Genes: fabI

590. 3-oxoacyl-[acyl-carrier-protein] synthase (n-C6:0) (arm)
   H+ + Butyryl-ACP (n-C4:0ACP) + Malonyl-[acyl-carrier protein] -> pmet_3OAS60  (cytosol)
   Genes: fabF or fabB

591. 3-oxoacyl-[acyl-carrier-protein] synthase (n-C6:0) (No1)
   0.0059102 prot_P0AAI5 + pmet_3OAS60 -> 3-Oxohexanoyl-[acyl-carrier protein] + CO2 + Acyl carrier protein  (cytosol)
   Genes: fabF

592. 3-oxoacyl-[acyl-carrier-protein] reductase (n-C6:0) (No1)
   3-Oxohexanoyl-[acyl-carrier protein] + H+ + NADPH + 0.00047081 prot_P0AEK2 -> NADP + (R)-3-Hydroxyhexanoyl-[acyl-carrier protein]  (cytosol)
   Genes: fabG

593. 3-hydroxyacyl-[acyl-carrier-protein] dehydratase (n-C6:0) (arm)
   (R)-3-Hydroxyhexanoyl-[acyl-carrier protein] -> pmet_3HAD60  (cytosol)
   Genes: fabA or fabZ

594. 3-hydroxyacyl-[acyl-carrier-protein] dehydratase (n-C6:0) (No1)
   1.4378e-07 prot_P0A6Q3 + pmet_3HAD60 -> Trans-Hex-2-enoyl-[acyl-carrier protein] + H2O  (cytosol)
   Genes: fabA

595. Enoyl-[acyl-carrier-protein] reductase (NADPH) (n-C6:0) (No1)
   H+ + Trans-Hex-2-enoyl-[acyl-carrier protein] + NADPH + 2.3343e-05 prot_P0AEK4 -> Hexanoyl-ACP (n-C6:0ACP) + NADP  (cytosol)
   Genes: fabI

596. 3-oxoacyl-[acyl-carrier-protein] synthase (n-C8:0) (arm)
   H+ + Hexanoyl-ACP (n-C6:0ACP) + Malonyl-[acyl-carrier protein] -> pmet_3OAS80  (cytosol)
   Genes: fabB or fabF

597. 3-oxoacyl-[acyl-carrier-protein] synthase (n-C8:0) (No1)
   0.0034722 prot_P0A953 + pmet_3OAS80 -> CO2 + 3-Oxooctanoyl-[acyl-carrier protein] + Acyl carrier protein  (cytosol)
   Genes: fabB

598. 3-oxoacyl-[acyl-carrier-protein] reductase (n-C8:0) (No1)
   H+ + NADPH + 3-Oxooctanoyl-[acyl-carrier protein] + 0.00047081 prot_P0AEK2 -> (R)-3-Hydroxyoctanoyl-[acyl-carrier protein] + NADP  (cytosol)
   Genes: fabG

599. 3-hydroxyacyl-[acyl-carrier-protein] dehydratase (n-C8:0) (arm)
   (R)-3-Hydroxyoctanoyl-[acyl-carrier protein] -> pmet_3HAD80  (cytosol)
   Genes: fabA or fabZ

600. 3-hydroxyacyl-[acyl-carrier-protein] dehydratase (n-C8:0) (No1)
   1.4378e-07 prot_P0A6Q3 + pmet_3HAD80 -> Trans-Oct-2-enoyl-[acyl-carrier protein] + H2O  (cytosol)
   Genes: fabA

601. Enoyl-[acyl-carrier-protein] reductase (NADPH) (n-C8:0) (No1)
   H+ + Trans-Oct-2-enoyl-[acyl-carrier protein] + NADPH + 2.3343e-05 prot_P0AEK4 -> NADP + Octanoyl-ACP (n-C8:0ACP)  (cytosol)
   Genes: fabI

602. Fatty-acyl-ACP hydrolase (No1)
   Octanoyl-ACP (n-C8:0ACP) + H2O + 0.0013228 prot_P21515 -> H+ + Octanoate (n-C8:0) + Acyl carrier protein  (cytosol)
   Genes: acpH

603. Octanoate non-lipoylated apo domain ligase (No1)
   H+ + Octanoate (n-C8:0) + ATP + 0.0020886 prot_P32099 -> Octanoate (protein bound) + Diphosphate + AMP  (cytosol)
   Genes: lplA

604. Lipoate synthase (No1)
   Octanoate (protein bound) + H+ + NAD+ + 2 S-Adenosyl-L-methionine + [4Fe-4S] iron-sulfur cluster + 1.0684e-06 prot_P60716 -> 2 L-Methionine + 2 5'-Deoxyadenosine + 2 Fe2+ + Lipoate (protein bound) + [2Fe-2S] iron-sulfur cluster + NADH  (cytosol)
   Genes: lipA

605. Biotin synthase (No1)
   S-Adenosyl-L-methionine + [2Fe-2S] iron-sulfur cluster + Dethiobiotin + 1.9984e-05 prot_P12996 -> H+ + L-Methionine + 5'-Deoxyadenosine + [2Fe-1S] desulfurated iron-sulfur cluster + Biotin  (cytosol)
   Genes: bioB

606. SUF [2Fe-2S] regeneration (No1)
   SufSE with bound sulfur + ATP + H2O + [2Fe-1S] desulfurated iron-sulfur cluster + SufBCD scaffold complex + 3.382e-05 prot_P77444 + 3.382e-05 prot_P76194 + 3.382e-05 prot_P77499 + 3.382e-05 prot_P77522 + 3.382e-05 prot_P77689 -> 5 H+ + SufBCD with bound [2Fe-2S] cluster + ADP + Phosphate + SufSE sulfur acceptor complex  (cytosol)
   Genes: sufS and sufE and sufC and sufD and sufB

607. SUF [2Fe-2S] Synthesis II (No1)
   SufBCD with bound [2Fe-2S] cluster + FADH2 + 2 SufSE with bound sulfur + ATP + 2 Fe2+ + H2O + 3.382e-05 prot_P77444 + 3.382e-05 prot_P76194 + 3.382e-05 prot_P77499 + 3.382e-05 prot_P77522 + 3.382e-05 prot_P77689 -> 7 H+ + ADP + Phosphate + 2 SufSE sulfur acceptor complex + SufBCD with two bound [2Fe-2S] clusters + FAD  (cytosol)
   Genes: sufS and sufB and sufD and sufC and sufE

608. SUF Cysteine desulfuration (No1)
   L-Cysteine + SufSE sulfur acceptor complex + 0.00031928 prot_P77444 + 0.00031928 prot_P76194 -> SufSE with bound sulfur + L-Alanine  (cytosol)
   Genes: sufS and sufE

609. Alanine racemase (arm)
   L-Alanine -> pmet_ALAR  (cytosol)
   Genes: dadX or alr

610. Alanine racemase (No1)
   pmet_ALAR + 3.9168e-06 prot_P29012 -> D-Alanine  (cytosol)
   Genes: dadX

611. D-Amino acid dehydrogenase (No1)
   H2O + D-Alanine + FAD + 5.0505e-07 prot_P0A6J5 -> FADH2 + Ammonium + Pyruvate  (cytosol)
   Genes: dadA

612. Methylisocitrate lyase (reversible) (No1)
   Succinate + Pyruvate + 1.462e-05 prot_P77541 -> Methylisocitrate  (cytosol)
   Genes: prpB

613. 2-methylisocitrate dehydratase (reversible) (No1)
   Methylisocitrate + 8.9969e-05 prot_P36683 -> Cis-2-Methylaconitate + H2O  (cytosol)
   Genes: acnB

614. D-lactate dehydrogenase (reversible) (No1)
   H+ + Pyruvate + NADH + 3.8052e-07 prot_P52643 -> NAD+ + D-Lactate  (cytosol)
   Genes: ldhA